AGORA2 Streptococcus pneumoniae GA41688, a genome-scale metabolic model of Streptococcus pneumoniae GA41688: subsystems with one or two reactions

Benzoate degradation
1. 4-oxalocrotonate tautomerase, EC 5.3.2.6
   2-Hydroxymuconate <=> 4-Oxalocrotonate  (cytosol)
   Genes: SPAR74_RS07225

Butanoate metabolism
1. acetolactate decarboxylase, EC 4.1.1.5
   (S)-2-Acetolactate + proton => (R)-Acetoin + Carbon dioxide  (cytosol)
   Genes: SPAR74_RS09830
2. acetoin dehydrogenase complex, EC 2.3.1.190
   (R)-Acetoin + Coenzyme A + Nicotinamide adenine dinucleotide <=> Acetaldehyde + Acetyl-CoA + proton + Nicotinamide adenine dinucleotide - reduced  (cytosol)
   Genes: SPAR74_RS08955 and SPAR74_RS08960 and SPAR74_RS08950 and SPAR74_RS08945

Fatty acid oxidation
1. Acetyl Coenzyme A Acp Transacylase, EC 2.3.1.38
   acyl carrier protein + Acetyl-CoA <=> Acetyl-ACP + Coenzyme A  (cytosol)
   Genes: SPAR74_RS05315 and SPAR74_RS05340
2. Malonyl Coenzyme A-Acp Transacylase, EC 2.3.1.85
   acyl carrier protein + Malonyl-CoA <=> Coenzyme A + Malonyl-[acyl-carrier protein]  (cytosol)
   Genes: SPAR74_RS05330

Ascorbate and aldarate metabolism
1. L-ascorbate 6-phosphate lactonase, EC 3.1.1.-
   L-ascorbate-6-phosphate + Water => 3-keto-L-gulonate-6-phosphate + proton  (cytosol)
   Genes: SPAR74_RS13045

Beta-alanine metabolism
1. Aspartate 1-Decarboxylase, EC 4.1.1.11, 4.1.1.15
   L-aspartate + proton => beta-alanine + Carbon dioxide  (cytosol)

Biotin metabolism
1. biotin-carboxyl-carrier-protein:carbon-dioxide ligase (ADP-forming)
   Holocarboxylase (biotin covalent bound to Lys residue of apoC) + ATP + Bicarbonate => ADP + Carboxybiotin-carboxyl-carrier protein + proton + hydrogenphosphate  (cytosol)
   Genes: SPAR74_RS05355 and unknown gene and SPAR74_RS05345 and SPAR74_RS12290

Citric acid cycle
1. fumarate reductase, EC 1.3.99.1
   2-Demethylmenaquinol 8 + Fumarate => 2-Demethylmenaquinone 8 + Succinate  (cytosol)

Lipopolysaccharide biosynthesis
1. Glucosyltransferase IV, reversible, EC 2.4.1.-
   hydrogenphosphate + Sucrose <=> D-Fructose + D-Glucose 1-phosphate  (cytosol)
   Genes: SPAR74_RS12255

tRNA Charging
1. glutamyl-tRNA reductase, EC 1.2.1.70
   L-Glutamyl-tRNA(Glu) + proton + Nicotinamide adenine dinucleotide phosphate - reduced => L-Glutamate 1-semialdehyde + Nicotinamide adenine dinucleotide phosphate + tRNA (Glu)  (cytosol)
2. Glutamyl-tRNA synthetase, EC 6.1.1.17
   ATP + L-glutamate + tRNA (Glu) => AMP + L-Glutamyl-tRNA(Glu) + Diphosphate  (cytosol)
   Genes: SPAR74_RS13340

Miscellaneous
1. Carboxylic Acid Dissociation, EC 4.2.1.1
   Carbon dioxide + Water <=> proton + Bicarbonate  (cytosol)
   Genes: SPAR74_RS03540

Biosynthesis of siderophore group nonribosomal peptides
1. isochorismatase, EC 3.3.2.1
   Water + Isochorismate => 2,3-Dihydro-2,3-dihydroxybenzoate + Pyruvate  (cytosol)
   Genes: SPAR74_RS11540

Glyoxylate and dicarboxylate metabolism
1. Phosphoglycolate Phosphatase, EC 3.1.3.18
   2-phosphonatoglycolate(3-) + Water => glycolate + hydrogenphosphate  (cytosol)
   Genes: SPAR74_RS03875

Oxidative phosphorylation
1. Inorganic Diphosphatase, EC 3.6.1.1
   Water + Diphosphate => proton + 2 hydrogenphosphate  (cytosol)
   Genes: SPAR74_RS10530

Lipoate metabolism
1. RE1944, EC 2.3.1.65
   ATP + Lipoate <=> lipoyl-AMP(1-) + Diphosphate  (cytosol)
   Genes: SPAR74_RS15035 or SPAR74_RS15040

ROS detoxification
1. Superoxide Dismutase, EC 1.15.1.1
   2 proton + 2 superoxide => Hydrogen peroxide + O2  (cytosol)
   Genes: SPAR74_RS06890
2. hydrogen peroxide reductase (thioredoxin), EC 1.11.1.7
   Hydrogen peroxide + Reduced thioredoxin => 2 Water + Oxidized thioredoxin  (cytosol)
   Genes: SPAR74_RS11670

Others
1. Peptide-methionine thioredoxin-disulfide S-oxidoreductase
   Water + Peptide-L-methionine + Oxidized thioredoxin <=> Peptide-L-methionine (R)-S-oxide + Reduced thioredoxin  (cytosol)
   Genes: SPAR74_RS06390

Sulfur metabolism
1. Thioredoxin reductase (EC 1.8.1.9)
   proton + Nicotinamide adenine dinucleotide phosphate - reduced + Oxidized thioredoxin <=> Nicotinamide adenine dinucleotide phosphate + Reduced thioredoxin  (cytosol)
   Genes: SPAR74_RS10155 or SPAR74_RS10680

Methane metabolism
1. D-Xylulose-5-phosphate:formaldehyde glycolaldehydetransferase
   formaldehyde + D-xylulose 5-phosphate(2-) <=> glycerone + Glyceraldehyde 3-phosphate  (cytosol)

Unassigned
1. ATP:(R)-Glycerate 3-Phosphotransferase Ec:2.7.1.31
   ATP + D-glycerate => 3-Phospho-D-glycerate + ADP + proton  (cytosol)
   Genes: SPAR74_RS11595 or SPAR74_RS05940